AGORA2 Escherichia coli PA23: Pyruvate metabolism
Organism: Escherichia coli PA23
24 reactions and 34 genes.

- Acetaldehyde + Coenzyme A + Nicotinamide adenine dinucleotide <-> Acetyl-CoA + proton + Nicotinamide adenine dinucleotide - reduced in the cytosol. acetaldehyde dehydrogenase (acetylating) (EC 1.2.1.10), encoded by BD06_RS10450 or BD06_RS17595.
- Acetyl-CoA + Carboxybiotin-carboxyl-carrier protein -> Holocarboxylase (biotin covalent bound to Lys residue of apoC) + Malonyl-CoA in the cytosol. Acetyl-CoA:carbon-dioxide ligase (ADP-forming) (EC 6.4.1.2), encoded by BD06_RS24940 and BD06_RS11050.
- Acetyl-CoA + Carbon dioxide + Reduced ferredoxin <-> Coenzyme A + Oxidized ferredoxin + proton + Pyruvate in the cytosol. Pyruvate-flavodoxin oxidoreductase (EC 1.2.7.-) (EC 1.2.7.1), encoded by BD06_RS16615.
- D-lactate + Nicotinamide adenine dinucleotide <-> proton + Nicotinamide adenine dinucleotide - reduced + Pyruvate in the cytosol. D-Lactate Dehydrogenase (EC 1.1.1.28), encoded by BD06_RS12210 or BD06_RS16605.
- Coenzyme A + Pyruvate -> Acetyl-CoA + Formate in the cytosol. pyruvate formate lyase (EC 2.3.1.54), encoded by (BD06_RS07245 or BD06_RS02935) or (BD06_RS21040 or BD06_RS02930 or BD06_RS21455).
- Acetyl-CoA + hydrogenphosphate <-> Acetyl phosphate + Coenzyme A in the cytosol. phosphotransacetylase (EC 2.3.1.8), encoded by BD06_RS11145.
- Acetate + ATP <-> Acetyl phosphate + ADP in the cytosol. acetate kinase (EC 2.7.2.1), encoded by BD06_RS07240 or BD06_RS11150.
- Acetyl phosphate + Water -> Acetate + proton + hydrogenphosphate in the cytosol. acylphosphatase (2) (EC 3.6.1.7), encoded by BD06_RS20715.
- Formate + proton -> Carbon dioxide + Hydrogen in the cytosol. Formate-hydrogen lyase (EC 1.2.1.2, 1.12.1.2), no gene assigned.
- Water + Pyruvate + Ubiquinone-8 -> Acetate + Carbon dioxide + Ubiquinol-8 in the cytosol. pyruvate oxidase (EC 1.2.2.2), encoded by BD06_RS21185.
- Carbon dioxide + Nicotinamide adenine dinucleotide - reduced + Succinyl-CoA -> 2-Oxoglutarate + Coenzyme A + Nicotinamide adenine dinucleotide in the cytosol. 2-Oxogluterate synthase (EC 1.2.4.2, 1.8.1.4, 2.3.1.61), encoded by BD06_RS22220 or BD06_RS22215.
- D-Glyceraldehyde + proton + Nicotinamide adenine dinucleotide - reduced <-> Glycerol + Nicotinamide adenine dinucleotide in the cytosol. alcohol dehydrogenase (glycerol) (EC 1.1.1.1), encoded by BD06_RS24055 or BD06_RS04905 or BD06_RS16230 or BD06_RS17595 or BD06_RS01365.
- Water + (S)-lactaldehyde + Nicotinamide adenine dinucleotide -> 2 proton + L-lactate + Nicotinamide adenine dinucleotide - reduced in the cytosol. Lactaldehyde Dehydrogenase (EC 1.2.1.22), encoded by BD06_RS04915 or BD06_RS16520.
- 2 Ferricytochrome c + L-lactate -> 2 Ferrocytochrome C + 2 proton + Pyruvate in the cytosol. L-Lactate dehydrogenase, irreversible, encoded by BD06_RS04825.
- L-lactate + Ubiquinone-8 -> Pyruvate + Ubiquinol-8 in the cytosol. L-Lactate dehydrogenase (ubiquinone) (EC 1.1.2.3), encoded by BD06_RS04825.
- L-lactate + Menaquinone 8 -> Menaquinol 8 + Pyruvate in the cytosol. L-Lactate dehydrogenase (menaquinone) (EC 1.1.2.3), encoded by BD06_RS04825.
- L-malate + Nicotinamide adenine dinucleotide phosphate -> Carbon dioxide + Nicotinamide adenine dinucleotide phosphate - reduced + Pyruvate in the cytosol. Malic Enzyme (NADP) (EC 1.1.1.40), encoded by BD06_RS10410.
- proton + Oxaloacetate + hydrogenphosphate <-> Carbon dioxide + Water + Phosphoenolpyruvate in the cytosol. phosphoenolpyruvate carboxylase, reversible (EC 4.1.1.31), encoded by BD06_RS02910.
- glycerone + Phosphoenolpyruvate -> Dihydroxyacetone phosphate + Pyruvate in the cytosol. Dihydroxyacetone phosphotransferase (EC 2.7.1.121), encoded by BD06_RS17800 or BD06_RS17800 or BD06_RS17800 or BD06_RS17795 or BD06_RS17800 or BD06_RS17790.
- Dihydroxyacetone phosphate -> methylglyoxal + hydrogenphosphate in the cytosol. Methylglyoxal Synthase (EC 4.2.3.3), encoded by BD06_RS20745.
- Reduced glutathione + methylglyoxal -> (R)-S-lactoylglutathionate(1-) in the cytosol. Lactoylglutathione Lyase (EC 4.4.1.5), encoded by BD06_RS15075.
- Water + (R)-S-lactoylglutathionate(1-) -> Reduced glutathione + proton + D-lactate in the cytosol. Hydroxyacylglutathione Hydrolase (EC 3.1.2.6), encoded by BD06_RS24800.
- 2 Ferricytochrome c + D-lactate -> 2 Ferrocytochrome C + 2 proton + Pyruvate in the cytosol. D-Lactate dehydrogenase irreversible (EC 1.1.2.4, 1.1.2.5), encoded by BD06_RS12210 or BD06_RS16605.
- D-lactate + Ubiquinone-8 -> Pyruvate + Ubiquinol-8 in the cytosol. D-lactate dehydrogenase (EC 1.1.2.4), encoded by BD06_RS12210 or BD06_RS16605.